androstenedione degradation II (anaerobic) in an organism or community that the file does not name
Subsystem of filtered-Reactions.tbl (DriesClose/Validation-PaRMMoSaHN), a genome-scale metabolic model of an organism or community that the file does not name. It holds 19 reactions and 2 genes.

1. Succinyl-CoA:acetyl-CoA C-acyltransferase, EC 2.3.1.9, 2.3.1.16
   CoA + 3-Oxoadipyl-CoA -> Acetyl-CoA + Succinyl-CoA  (cytosol)
   Genes: MAHDIM_08525 or MAHDIM_10125

2. acetyl-CoA:propanoyl-CoA 2-C-acetyltransferase, EC 2.3.1.9, 2.3.1.16
   Acetyl-CoA + Propionyl-CoA <-> CoA + 2-Methylacetoacetyl-CoA  (cytosol)
   Genes: MAHDIM_08525 or MAHDIM_10125

3. butanoyl-CoA:acetyl-CoA C-butanoyltransferase, EC 2.3.1.9, 2.3.1.16
   Acetyl-CoA + Butyryl-CoA <-> CoA + 3-Oxohexanoyl-CoA  (cytosol)
   Genes: MAHDIM_08525 or MAHDIM_10125

4. Octanoyl-CoA:acetyl-CoA C-acyltransferase, EC 2.3.1.9, 2.3.1.16
   Acetyl-CoA + Octanoyl-CoA <-> CoA + 3-Oxodecanoyl-CoA  (cytosol)
   Genes: MAHDIM_08525 or MAHDIM_10125

5. myristoyl-CoA:acetylCoA C-myristoyltransferase, EC 2.3.1.9, 2.3.1.16
   Acetyl-CoA + Myristoyl-CoA <-> CoA + 3-Oxopalmitoyl-CoA  (cytosol)
   Genes: MAHDIM_08525 or MAHDIM_10125

6. Decanoyl-CoA:acetyl-CoA C-acyltransferase, EC 2.3.1.9, 2.3.1.16
   Acetyl-CoA + Decanoyl-CoA <-> CoA + 3-Oxododecanoyl-CoA  (cytosol)
   Genes: MAHDIM_08525 or MAHDIM_10125

7. Hexanoyl-CoA:acetyl-CoA C-acyltransferase, EC 2.3.1.9, 2.3.1.16
   Acetyl-CoA + Hexanoyl-CoA <-> CoA + 3-Oxooctanoyl-CoA  (cytosol)
   Genes: MAHDIM_08525 or MAHDIM_10125

8. rxn03796, EC 2.3.1.9, 2.3.1.16
   CoA + Benzoyl acetyl-CoA <-> H+ + Acetyl-CoA + Benzoyl-CoA  (cytosol)
   Genes: MAHDIM_08525 or MAHDIM_10125

9. Acyl-CoA:acetyl-CoA C-acyltransferase, EC 2.3.1.9, 2.3.1.16
   Acetyl-CoA + Acyl-CoA <-> CoA + 3-Oxoacyl-CoA  (cytosol)
   Genes: MAHDIM_08525 or MAHDIM_10125

10. Lauroyl-CoA:acetyl-CoA C-acyltransferase, EC 2.3.1.9, 2.3.1.16
   Acetyl-CoA + Lauroyl-CoA <-> CoA + 3-Oxotetradecanoyl-CoA  (cytosol)
   Genes: MAHDIM_08525 or MAHDIM_10125

11. rxn07681, EC 2.3.1.9, 2.3.1.16
   Acetyl-CoA + OPC6-CoA <-> CoA + 3-Oxo-OPC8-CoA  (cytosol)
   Genes: MAHDIM_08525 or MAHDIM_10125

12. rxn07685, EC 2.3.1.9, 2.3.1.16
   Acetyl-CoA + OPC4-CoA <-> CoA + 3-Oxo-OPC6-CoA  (cytosol)
   Genes: MAHDIM_08525 or MAHDIM_10125

13. rxn07689, EC 2.3.1.9, 2.3.1.16
   Acetyl-CoA + (+)-7-Isojasmonic acid CoA <-> CoA + 3-Oxo-OPC4-CoA  (cytosol)
   Genes: MAHDIM_08525 or MAHDIM_10125

14. rxn07727, EC 2.3.1.9, 2.3.1.16
   Acetyl-CoA + (4Z,7Z,10Z,13Z,16Z,19Z)-Docosahexaenoyl-CoA <-> CoA + (6Z,9Z,12Z,15Z,18Z,21Z)-3-Oxotetracosahexa-6,9,12,15,18,21-enoyl-CoA  (cytosol)
   Genes: MAHDIM_08525 or MAHDIM_10125

15. rxn07743, EC 2.3.1.9, 2.3.1.16
   Acetyl-CoA + (4Z,7Z,10Z,13Z,16Z)-Docosapentaenoyl-CoA <-> CoA + (6Z,9Z,12Z,15Z,18Z)-3-Oxotetracosapenta-6,9,12,15,18-enoyl-CoA  (cytosol)
   Genes: MAHDIM_08525 or MAHDIM_10125

16. 7-methyl-3-oxo-6-octenoyl-CoA:acetyl-CoA C-acyltransferase, EC 2.3.1.9, 2.3.1.16
   CoA + 7-Methyl-3-oxo-6-octenoyl-CoA <-> Acetyl-CoA + 5-Methylhex-4-enoyl-CoA  (cytosol)
   Genes: MAHDIM_08525 or MAHDIM_10125

17. 3-methylcrotonyl-CoA:acetyl-CoA C-acyltransferase, EC 2.3.1.9, 2.3.1.16
   CoA + 5-Methyl-3-oxo-4-hexenoyl-CoA <-> H+ + Acetyl-CoA + Dimethylacryloyl-CoA  (cytosol)
   Genes: MAHDIM_08525 or MAHDIM_10125

18. acetyl-CoA C-acyltransferase, putative / 3-ketoacyl-CoA thiolase, putative, EC 2.3.1.9, 2.3.1.16
   CoA + 3alpha,7alpha-Dihydroxy-5beta-24-oxocholestanoyl-CoA -> Propionyl-CoA + Chenodeoxyglycocholoyl-CoA  (cytosol)
   Genes: MAHDIM_08525 or MAHDIM_10125

19. 3-ketoacyl-CoA thiolase, EC 2.3.1.9, 2.3.1.16
   CoA + 3-Oxostearoyl-CoA -> H+ + Acetyl-CoA + Palmitoyl-CoA  (cytosol)
   Genes: MAHDIM_08525 or MAHDIM_10125

Genes: MAHDIM_08525, MAHDIM_10125